KBase model GCF_000025225.2: Inorganic Ion Transport and Metabolism
Organism: Mageeibacillus indolicus UPII9-5
6 reactions and 9 genes.
The model file names no subsystems; reactions are grouped by the subsystem or pathway that their identifiers have in BiGG, VMH, KEGG or MetaCyc, so a group may be only a fragment of its pathway.

1. Cadmium-translocating P-type ATPase (rxn05516_c0), EC 3.6.3.3, 3.6.3.46, 3.A.3.-.-
   H2O [cytosol] + ATP [cytosol] + Cd2+ [cytosol] -> ADP [cytosol] + Phosphate [cytosol] + H+ [cytosol] + Cd2+ [extracellular space]
   Genes: HMPREF0868_RS07660 and HMPREF0868_RS06090 and HMPREF0868_RS00270 and HMPREF0868_RS05960

2. phosphate-transporting ATPase (rxn05145_c0), EC 3.6.3.27, 3.A.1.7.-, 7.3.2.1
   H2O [cytosol] + ATP [cytosol] + Phosphate [extracellular space] <-> ADP [cytosol] + 2 Phosphate [cytosol] + H+ [cytosol]
   Genes: HMPREF0868_RS00070 and HMPREF0868_RS00075 and HMPREF0868_RS00060 and HMPREF0868_RS00065

3. zinc transport via ABC system (rxn05150_c0), EC 3.A.1.15.-, 7.2.2.s
   H2O [cytosol] + ATP [cytosol] + Zn2+ [extracellular space] -> ADP [cytosol] + Phosphate [cytosol] + Zn2+ [cytosol] + H+ [cytosol]
   Genes: HMPREF0868_RS01760

4. ATP phosphohydrolase (ferric-ion-transporting) (rxn05195_c0), EC 3.6.3.30, 7.2.2.e
   H2O [cytosol] + ATP [cytosol] + fe3 [extracellular space] -> ADP [cytosol] + Phosphate [cytosol] + H+ [cytosol] + fe3 [cytosol]

5. Mercury (Hg+2) ABC transporter (rxn10343_c0)
   H2O [cytosol] + ATP [cytosol] + Hg2+ [cytosol] -> ADP [cytosol] + Phosphate [cytosol] + H+ [cytosol] + Hg2+ [extracellular space]
   Genes: HMPREF0868_RS06090 and HMPREF0868_RS05960 and HMPREF0868_RS00270 and HMPREF0868_RS07660

6. Hydrogen sulfide oxidation (rxn08688_c0)
   Sulfate + H+ -> 2 O2 + H2S  (cytosol)